BiGGr 562_28395: Membrane Lipid Metabolism
Organism: Escherichia coli (genome 562.28395)
43 reactions and 17 genes.
The model file names no subsystems; reactions are grouped by the subsystem or pathway that their identifiers have in BiGG, VMH, KEGG or MetaCyc, so a group may be only a fragment of its pathway.

1. Acyl-CoA dehydrogenase (octadecanoyl-CoA)
   FAD + stearoyl-CoA(4-) ⇌ FADH2(2-) + trans-2-octadecenoyl-CoA(4-)  (cytosol)
   Genes: FMGBINNB_00217

2. Acyl-CoA dehydrogenase (hexadecanoyl-CoA)
   FAD + palmitoyl-CoA(4-) ⇌ FADH2(2-) + (E)-hexadec-2-enoyl-CoA(4-)  (cytosol)
   Genes: FMGBINNB_00217

3. Acyl-CoA dehydrogenase (dodecanoyl-CoA)
   FAD + lauroyl-CoA(4-) ⇌ trans-dodec-2-enoyl-CoA(4-) + FADH2(2-)  (cytosol)
   Genes: FMGBINNB_00217

4. 3-hydroxyacyl-CoA dehydratase (3-hydroxydodecanoyl-CoA), EC 4.2.1.17, 4.2.1.74
   (S)-3-hydroxylauroyl-CoA(4-) ⇌ trans-dodec-2-enoyl-CoA(4-) + H2O  (cytosol)
   Genes: FMGBINNB_02345 or FMGBINNB_03843

5. Acyl-CoA dehydrogenase (octanoyl-CoA)
   FAD + octanoyl-CoA(4-) ⇌ FADH2(2-) + trans-oct-2-enoyl-CoA(4-)  (cytosol)
   Genes: FMGBINNB_00217

6. Acyl-CoA dehydrogenase (hexanoyl-CoA)
   FAD + hexanoyl-CoA(4-) ⇌ FADH2(2-) + trans-hex-2-enoyl-CoA(4-)  (cytosol)
   Genes: FMGBINNB_00217

7. Acyl-CoA dehydrogenase (decanoyl-CoA)
   FAD + decanoyl-CoA(4-) ⇌ trans-dec-2-enoyl-CoA(4-) + FADH2(2-)  (cytosol)
   Genes: FMGBINNB_00217

8. 3-hydroxyacyl-CoA dehydratase (3-hydroxydecanoyl-CoA), EC 4.2.1.17, 4.2.1.74
   (S)-3-hydroxydecanoyl-CoA(4-) ⇌ trans-dec-2-enoyl-CoA(4-) + H2O  (cytosol)
   Genes: FMGBINNB_02345 or FMGBINNB_03843

9. Acyl-CoA dehydrogenase (tetradecanoyl-CoA)
   FAD + myristoyl-CoA(4-) ⇌ FADH2(2-) + trans-tetradec-2-enoyl-CoA(4-)  (cytosol)
   Genes: FMGBINNB_00217

10. Acyl-CoA dehydrogenase (butanoyl-CoA)
   crotonoyl-CoA(4-) + FADH2(2-) → FAD + butyryl-CoA(4-)  (cytosol)
   Genes: FMGBINNB_01697

11. acetyl-CoA C-acyltransferase (butanoyl-CoA) (r), EC 2.3.1.16, 2.3.1.9
   acetyl-CoA(4-) + butyryl-CoA(4-) ⇌ 3-oxohexanoyl-CoA(4-) + coenzyme A(4-)  (cytosol)
   Genes: FMGBINNB_02346 or FMGBINNB_03842

12. 3-hydroxyacyl-CoA dehydrogenase (3-oxohexanoyl-CoA), EC 1.1.1.211, 1.1.1.35
   3-oxohexanoyl-CoA(4-) + hydron + NADH(2-) ⇌ (S)-3-hydroxyhexanoyl-CoA(4-) + NAD(1-)  (cytosol)
   Genes: FMGBINNB_03843 or FMGBINNB_02345

13. 3-hydroxyacyl-CoA dehydratase (3-hydroxyhexanoyl-CoA), EC 4.2.1.17, 4.2.1.74
   (S)-3-hydroxyhexanoyl-CoA(4-) ⇌ H2O + trans-hex-2-enoyl-CoA(4-)  (cytosol)
   Genes: FMGBINNB_02345 or FMGBINNB_03843

14. 3-hydroxyacyl-CoA dehydrogenase (3-oxotetradecanoyl-CoA), EC 1.1.1.211, 1.1.1.35
   3-oxotetradecanoyl-CoA(4-) + hydron + NADH(2-) ⇌ (S)-3-hydroxytetradecanoyl-CoA(4-) + NAD(1-)  (cytosol)
   Genes: FMGBINNB_03843 or FMGBINNB_02345

15. 3-hydroxyacyl-CoA dehydratase (3-hydroxytetradecanoyl-CoA), EC 4.2.1.17, 4.2.1.74
   (S)-3-hydroxytetradecanoyl-CoA(4-) ⇌ H2O + trans-tetradec-2-enoyl-CoA(4-)  (cytosol)
   Genes: FMGBINNB_02345 or FMGBINNB_03843

16. 3-cis-2-trans-enoyl-CoA isomerase, EC 5.3.3.8
   (9Z)-myristoleoyl-CoA(4-) ⇌ trans-tetradec-2-enoyl-CoA(4-)  (cytosol)
   Genes: FMGBINNB_03843

17. 3-hydroxyacyl-CoA dehydrogenase (3-oxodecanoyl-CoA), EC 1.1.1.211, 1.1.1.35
   3-oxodecanoyl-CoA(4-) + hydron + NADH(2-) ⇌ (S)-3-hydroxydecanoyl-CoA(4-) + NAD(1-)  (cytosol)
   Genes: FMGBINNB_03843 or FMGBINNB_02345

18. 3-hydroxyacyl-CoA dehydrogenase (3-oxododecanoyl-CoA), EC 1.1.1.211, 1.1.1.35
   3-oxolauroyl-CoA(4-) + hydron + NADH(2-) ⇌ (S)-3-hydroxylauroyl-CoA(4-) + NAD(1-)  (cytosol)
   Genes: FMGBINNB_03843 or FMGBINNB_02345

19. 3-hydroxyacyl-CoA dehydrogenase (3-oxohexadecanoyl-CoA), EC 1.1.1.211, 1.1.1.35
   3-oxopalmitoyl-CoA(4-) + hydron + NADH(2-) ⇌ (S)-3-hydroxypalmitoyl-CoA(4-) + NAD(1-)  (cytosol)
   Genes: FMGBINNB_02345 or FMGBINNB_03843

20. 3-hydroxyacyl-CoA dehydratase (3-hydroxyhexadecanoyl-CoA), EC 4.2.1.17, 4.2.1.74
   (S)-3-hydroxypalmitoyl-CoA(4-) ⇌ H2O + (E)-hexadec-2-enoyl-CoA(4-)  (cytosol)
   Genes: FMGBINNB_02345 or FMGBINNB_03843

21. 3-cis-2-trans-enoyl-CoA isomerase, EC 5.3.3.8
   palmitoleoyl-CoA(4-) ⇌ (E)-hexadec-2-enoyl-CoA(4-)  (cytosol)
   Genes: FMGBINNB_03843

22. 3-hydroxyacyl-CoA dehydrogenase (acetoacetyl-CoA), EC 1.1.1.35
   acetoacetyl-CoA(4-) + hydron + NADH(2-) ⇌ (S)-3-hydroxybutanoyl-CoA(4-) + NAD(1-)  (cytosol)
   Genes: FMGBINNB_03843 or FMGBINNB_02345

23. 3-hydroxyacyl-CoA dehydratase (3-hydroxybutanoyl-CoA), EC 4.2.1.150, 4.2.1.17, 4.2.1.55
   (S)-3-hydroxybutanoyl-CoA(4-) ⇌ crotonoyl-CoA(4-) + H2O  (cytosol)
   Genes: FMGBINNB_02345 or FMGBINNB_03843

24. 3-hydroxyacyl-CoA dehydrogenase (3-oxooctanoyl-CoA), EC 1.1.1.211, 1.1.1.35
   3-oxooctanoyl-CoA(4-) + hydron + NADH(2-) ⇌ (S)-3-hydroxyoctanoyl-CoA(4-) + NAD(1-)  (cytosol)
   Genes: FMGBINNB_03843 or FMGBINNB_02345

25. 3-hydroxyacyl-CoA dehydratase (3-hydroxyoctanoyl-CoA), EC 4.2.1.17, 4.2.1.74
   (S)-3-hydroxyoctanoyl-CoA(4-) ⇌ H2O + trans-oct-2-enoyl-CoA(4-)  (cytosol)
   Genes: FMGBINNB_02345 or FMGBINNB_03843

26. 3-hydroxyacyl-CoA dehydrogenase (3-oxooctadecanoyl-CoA), peroxisomal, EC 1.1.1.35
   3-oxooctadecanoyl-CoA(4-) + hydron + NADH(2-) ⇌ (3S)-3-hydroxyoctadecanoyl-CoA(4-) + NAD(1-)  (cytosol)
   Genes: FMGBINNB_03843 or FMGBINNB_02345

27. 3-hydroxyacyl-CoA dehydratase (3-hydroxyoctadecanoyl-CoA), EC 4.2.1.134, 4.2.1.17
   (3S)-3-hydroxyoctadecanoyl-CoA(4-) ⇌ H2O + trans-2-octadecenoyl-CoA(4-)  (cytosol)
   Genes: FMGBINNB_02345 or FMGBINNB_03843

28. 3-cis-2-trans-enoyl-CoA isomerase, EC 5.3.3.8
   oleoyl-CoA(4-) ⇌ trans-2-octadecenoyl-CoA(4-)  (cytosol)
   Genes: FMGBINNB_03843

29. Malonyl-CoA-ACP transacylase
   Acyl carrier protein + malonyl-CoA(5-) ⇌ Malonyl-[acyl-carrier protein] + coenzyme A(4-)  (cytosol)
   Genes: FMGBINNB_01090 and FMGBINNB_01088

30. Beta-ketoacyl-ACP synthase
   Acetyl-ACP + Malonyl-[acyl-carrier protein] + hydron → Acyl carrier protein + Acetoacetyl-ACP + CO2  (cytosol)
   Genes: FMGBINNB_02327 or FMGBINNB_01091

31. Acetyl-CoA ACP transacylase
   Acyl carrier protein + acetyl-CoA(4-) ⇌ Acetyl-ACP + coenzyme A(4-)  (cytosol)
   Genes: FMGBINNB_01090 and FMGBINNB_01087

32. acetyl-CoA C-acyltransferase (tetradecanoyl-CoA) (r)
   acetyl-CoA(4-) + myristoyl-CoA(4-) ⇌ 3-oxopalmitoyl-CoA(4-) + coenzyme A(4-)  (cytosol)
   Genes: FMGBINNB_02346 or FMGBINNB_03842

33. acetyl-CoA C-acyltransferase (hexanoyl-CoA) (r), EC 2.3.1.9
   acetyl-CoA(4-) + hexanoyl-CoA(4-) ⇌ 3-oxooctanoyl-CoA(4-) + coenzyme A(4-)  (cytosol)
   Genes: FMGBINNB_02346 or FMGBINNB_03842

34. acetyl-CoA C-acyltransferase (octanoyl-CoA) (r), EC 2.3.1.16, 2.3.1.9
   acetyl-CoA(4-) + octanoyl-CoA(4-) ⇌ 3-oxodecanoyl-CoA(4-) + coenzyme A(4-)  (cytosol)
   Genes: FMGBINNB_02346 or FMGBINNB_03842

35. acetyl-CoA C-acyltransferase (decanoyl-CoA) (r), EC 2.3.1.9
   acetyl-CoA(4-) + decanoyl-CoA(4-) ⇌ 3-oxolauroyl-CoA(4-) + coenzyme A(4-)  (cytosol)
   Genes: FMGBINNB_03842 or FMGBINNB_02346

36. acetyl-CoA C-acyltransferase (dodecanoyl-CoA) (r)
   acetyl-CoA(4-) + lauroyl-CoA(4-) ⇌ 3-oxotetradecanoyl-CoA(4-) + coenzyme A(4-)  (cytosol)
   Genes: FMGBINNB_02346 or FMGBINNB_03842

37. acetyl-CoA C-acetyltransferase, EC 2.3.1.9
   2 acetyl-CoA(4-) ⇌ acetoacetyl-CoA(4-) + coenzyme A(4-)  (cytosol)
   Genes: FMGBINNB_02225 or FMGBINNB_02346 or FMGBINNB_03842

38. acetyl-CoA acyltransferase (hexadecanoyl-CoA), (r)
   3-oxooctadecanoyl-CoA(4-) + coenzyme A(4-) ⇌ acetyl-CoA(4-) + palmitoyl-CoA(4-)  (cytosol)
   Genes: FMGBINNB_02346 or FMGBINNB_03842

39. acetyl-CoA carboxylase, EC 6.4.1.2
   acetyl-CoA(4-) + ATP(4-) + hydrogencarbonate → ADP(3-) + hydron + malonyl-CoA(5-) + phosphate  (cytosol)
   Genes: FMGBINNB_02320 and FMGBINNB_03246 and FMGBINNB_03247 and FMGBINNB_00179

40. Malonyl-ACP decarboxylase
   Malonyl-[acyl-carrier protein] + hydron → Acetyl-ACP + CO2  (cytosol)
   Genes: FMGBINNB_02327

41. Beta-ketoacyl-ACP synthase (2)
   Malonyl-[acyl-carrier protein] + acetyl-CoA(4-) + hydron → Acetoacetyl-ACP + CO2 + coenzyme A(4-)  (cytosol)
   Genes: FMGBINNB_01087

42. acetyl-CoA:oxalate CoA-transferase
   acetyl-CoA(4-) + oxalate(2-) ⇌ acetate + oxalyl-CoA(5-)  (cytosol)
   Genes: FMGBINNB_02375

43. Acyl-CoA dehydrogenase (butanoyl-CoA)
   FAD + butyryl-CoA(4-) → crotonoyl-CoA(4-) + FADH2(2-)  (cytosol)
   Genes: FMGBINNB_00217

Genes: FMGBINNB_02345, FMGBINNB_03843, FMGBINNB_02320, FMGBINNB_03246, FMGBINNB_03247, FMGBINNB_00179, FMGBINNB_02327, FMGBINNB_01091, FMGBINNB_01090, FMGBINNB_01088, FMGBINNB_01087, FMGBINNB_02346, FMGBINNB_03842, FMGBINNB_02225, FMGBINNB_00217, FMGBINNB_01697, FMGBINNB_02375